Organism: Rattus norvegicus
Category: Metabolic

Summary
A triglyceride (TG, triacylglycerol, TAG, or triacylglyceride) is an ester derived from glycerol and three fatty acids. Triglycerides are the main constituents of body fat in humans and other animals, as well as vegetable fat. They are also present in the blood to enable the bidirectional transference of adipose fat and blood glucose from the liver, and are a major component of human skin oils (Wikipedia). De novo biosynthesis of triglycerides is also known as the phosphatidic acid pathway, and it is mainly associated with the liver and adipose tissue. All membrane-localized enzymes are coloured dark green in the image. First, dihydroxyacetone phosphate (or glycerone phosphate) from glycolysis is used by the cytosolic enzyme glycerol-3-phosphate dehydrogenase [NAD(+)] to synthesize sn-glycerol 3-phosphate. Second, the mitochondrial outer membrane enzyme glycerol-3-phosphate acyltransferase esterifies an acyl-group to the sn-1 position of sn-glycerol 3-phosphate to form 1-acyl-sn-glycerol 3-phosphate (lysophosphatidic acid or LPA). The next three steps are localized to the endoplasmic reticulum membrane. The enzyme 1-acyl-sn-glycerol-3-phosphate acyltransferase converts LPA into phosphatidic acid (1,2-diacyl-sn-glycerol 3-phosphate) by esterifying an acyl-group to the sn-2 position of the glycerol backbone. Next, magnesium-dependent phosphatidate phosphatase catalyzes the conversion of phosphatidic acid into diacylglycerol. Last, the enzyme diacylglycerol O-acyltransferase synthesizes triacylglycerol from diacylglycerol and a fatty acyl-CoA.

Proteins
Glycerol-3-phosphate dehydrogenase [NAD(+)] (Gpd1l, D3ZAP9); Glycerol-3-phosphate acyltransferase 2, mitochondrial (Gpat2, D3ZI76); 1-acylglycerol-3-phosphate O-acyltransferase 1; Lipin 2; Diacylglycerol O-acyltransferase 1 (Dgat1, Q9ERM3)

Metabolites
Coenzyme A; DG(i-24:0/15:0/0:0); Dihydroxyacetone phosphate; Glycerol 3-phosphate; Hydrogen Ion; Isotetracosanoyl-CoA; LPA(i-24:0/0:0); NAD; NADH; PA(i-24:0/15:0); Pentadecanoyl-CoA; Phosphate; TG(i-24:0/15:0/15:0); Water

Steps
1. NADH + Dihydroxyacetone phosphate + Hydrogen Ion => NAD + Glycerol 3-phosphate; catalysed by Glycerol-3-phosphate dehydrogenase [NAD(+)], cytoplasmic (Gpd1l)
2. Isotetracosanoyl-CoA + Glycerol 3-phosphate => Coenzyme A + LPA(i-24:0/0:0); catalysed by Glycerol-3-phosphate acyltransferase 2, mitochondrial (Gpat2)
3. Transport: LPA(i-24:0/0:0) [Mitochondrial Outer Membrane] => LPA(i-24:0/0:0) [Endoplasmic Reticulum Membrane]
4. Pentadecanoyl-CoA + LPA(i-24:0/0:0) => Coenzyme A + PA(i-24:0/15:0); catalysed by 1-acylglycerol-3-phosphate O-acyltransferase 1
5. Water + PA(i-24:0/15:0) => DG(i-24:0/15:0/0:0) + Phosphate; catalysed by Lipin 2
6. Pentadecanoyl-CoA + DG(i-24:0/15:0/0:0) => Coenzyme A + TG(i-24:0/15:0/15:0); catalysed by Diacylglycerol O-acyltransferase (Dgat1)

Linked pathways
Glycolysis via Dihydroxyacetone phosphate

Pathway: De Novo Triacylglycerol Biosynthesis TG(i-24:0/15:0/15:0) (SMP0108039, PW109080)